sucrose degradation II (sucrose synthase) in an organism or community that the file does not name
Subsystem of Faecimonas_sp017886705_corn_gapFilled_adapted (ParkinsonLab/Chicken_microbiome), a genome-scale metabolic model of an organism or community that the file does not name. It holds 9 reactions and 3 genes.

- Glucose-1-phosphate ⇌ D-glucose-6-phosphate in the cytosol. alpha-D-Glucose 1-phosphate 1,6-phosphomutase (EC 5.4.2.2, 2.7.5.1), encoded by k141_201_268_1611.
- D-glucose-6-phosphate ⇌ D-fructose-6-phosphate in the cytosol. D-glucose-6-phosphate aldose-ketose-isomerase (EC 5.3.1.9), encoded by k141_166_11317_12375.
- beta-D-Glucose 6-phosphate ⇌ D-fructose-6-phosphate in the cytosol. beta-D-Glucose 6-phosphate ketol-isomerase (EC 5.3.1.9), encoded by k141_166_11317_12375.
- D-glucose-6-phosphate ⇌ beta-D-Glucose 6-phosphate in the cytosol. alpha-D-Glucose 6-phosphate ketol-isomerase (EC 5.3.1.9), encoded by k141_166_11317_12375.
- Glucose-1-phosphate ⇌ beta-D-Glucose 6-phosphate in the cytosol. alpha-D-glucose 1,6-phosphomutase (EC 5.4.2.2, 2.7.5.1), encoded by k141_201_268_1611.
- Ribose 1-phosphate ⇌ ribose-5-phosphate in the cytosol. D-Ribose 1,5-phosphomutase (EC 5.4.2.7, 2.7.5.6), encoded by k141_170_7948_9108 or k141_201_268_1611.
- alpha-D-Hexose 1-phosphate ⇌ alpha-D-Hexose 6-phosphate in the cytosol. alpha-D-Hexose 1-phosphate 1,6-phosphomutase (EC 5.4.2.2, 2.7.5.1), encoded by k141_201_268_1611.
- Ribose 1-phosphate ⇌ alpha-D-Ribose 5-phosphate in the cytosol. D-Ribose 1,5-phosphomutase (EC 5.4.2.7, 2.7.5.6), encoded by k141_170_7948_9108 or k141_201_268_1611.
- 6-O-phosphonato-alpha-D-glucopyranose ⇌ 6-O-phosphonato-beta-D-fructofuranose in the cytosol. alpha-D-Glucose 6-phosphate ketol-isomerase (EC 5.3.1.9), encoded by k141_166_11317_12375.

Genes: k141_166_11317_12375, k141_201_268_1611, k141_170_7948_9108